One subsystem of AGORA2 Streptococcus pneumoniae 2072047, a genome-scale metabolic model of Streptococcus pneumoniae 2072047, version 2.01: 18 reactions and 2 genes.

1. Hydrolysis of L-alanyl-L-aspartate, EC 3.4.11.23
   L-alanyl-L-aspartate + Water ⇌ L-alanine + L-aspartate  (cytosol)
   Genes: AMCSP08_RS09295 or AMCSP08_RS05445

2. Hydrolysis of L-alanyl-L-glutamine, EC 3.4.11.23
   L-alanyl-L-glutamine + Water ⇌ L-alanine + L-glutamine  (cytosol)
   Genes: AMCSP08_RS09295 or AMCSP08_RS05445

3. Hydrolysis of L-alanyl-L-glutamate, EC 3.4.11.23
   L-alanyl-L-glutamate + Water ⇌ L-alanine + L-glutamate  (cytosol)
   Genes: AMCSP08_RS09295 or AMCSP08_RS05445

4. Hydrolysis of L-alanylglycine, EC 3.4.11.23
   L-alanylglycine + Water ⇌ L-alanine + Glycine  (cytosol)
   Genes: AMCSP08_RS09295 or AMCSP08_RS05445

5. Hydrolysis of L-alanyl-L-histidine, EC 3.4.11.23
   L-alanyl-L-histidine + Water ⇌ L-alanine + L-histidine  (cytosol)
   Genes: AMCSP08_RS09295 or AMCSP08_RS05445

6. Hydrolysis of L-alanyl-L-leucine, EC 3.4.11.23
   L-alanyl-L-leucine + Water ⇌ L-alanine + L-leucine  (cytosol)
   Genes: AMCSP08_RS09295 or AMCSP08_RS05445

7. Hydrolysis of L-alanyl-L-threonine, EC 3.4.11.23
   L-alanyl-L-threonine + Water ⇌ L-alanine + L-threonine  (cytosol)
   Genes: AMCSP08_RS09295 or AMCSP08_RS05445

8. Hydrolysis of L-methionyl-L-alanine, EC 3.4.11.23
   Water + L-methionyl-L-alanine ⇌ L-alanine + L-methionine  (cytosol)
   Genes: AMCSP08_RS09295 or AMCSP08_RS05445

9. Hydrolysis of Glycyl-L-methionine, EC 3.4.11.23
   Glycyl-L-methionine + Water ⇌ Glycine + L-methionine  (cytosol)
   Genes: AMCSP08_RS09295 or AMCSP08_RS05445

10. Hydrolysis of Glycyl-L-asparagine, EC 3.4.11.23
   Glycyl-L-asparagine + Water ⇌ L-asparagine + Glycine  (cytosol)
   Genes: AMCSP08_RS09295 or AMCSP08_RS05445

11. Hydrolysis of Glycyl-L-aspartate, EC 3.4.11.23
   Glycyl-L-aspartate + Water ⇌ L-aspartate + Glycine  (cytosol)
   Genes: AMCSP08_RS09295 or AMCSP08_RS05445

12. Hydrolysis of Glycyl-L-glutamine, EC 3.4.11.23
   Glycyl-L-glutamine + Water ⇌ L-glutamine + Glycine  (cytosol)
   Genes: AMCSP08_RS09295 or AMCSP08_RS05445

13. Hydrolysis of Glycyl-L-glutamate, EC 3.4.11.23
   Glycyl-L-glutamate + Water ⇌ L-glutamate + Glycine  (cytosol)
   Genes: AMCSP08_RS09295 or AMCSP08_RS05445

14. Hydrolysis of Glycylleucine, EC 3.4.11.2
   Glycylleucine + Water ⇌ Glycine + L-leucine  (cytosol)
   Genes: AMCSP08_RS09295 or AMCSP08_RS05445

15. Hydrolysis of Glycylphenylalanine, EC 3.4.11.2
   Glycylphenylalanine + Water ⇌ Glycine + L-phenylalanine  (cytosol)
   Genes: AMCSP08_RS09295 or AMCSP08_RS05445

16. Hydrolysis of Prolylglycine, EC 3.4.13.18
   Glycylproline + Water ⇌ Glycine + L-proline  (cytosol)
   Genes: AMCSP08_RS09295 or AMCSP08_RS05445

17. Hydrolysis of Glycyl-L-tyrosine, EC 3.4.11.23
   Glycyl-L-tyrosine + Water ⇌ Glycine + L-tyrosine  (cytosol)
   Genes: AMCSP08_RS09295 or AMCSP08_RS05445

18. Gly-Cys aminopeptidase
   Gly-Cys + Water → L-cysteine + Glycine  (cytosol)
   Genes: AMCSP08_RS09295 or AMCSP08_RS05445

Genes: AMCSP08_RS09295, AMCSP08_RS05445

Subsystem: Peptide metabolism